One subsystem of Phycisphaera-mikurensis (paromita98/RECONSTRUCTION-OF-GENOME-SCALE-METABOLIC-MODEL), a genome-scale metabolic model of Phycisphaera mikurensis: 7 reactions.

reaction | equation | compartment | EC | gene rule | PMID
glycerol-3-phosphate dehydrogenase (menaquinone 7) | Glycerol-3-phosphate + Menaquinone 7 -> Glycerone-phosphate + mql7 | cytosol | 1.1.5.3 | - | -
sn-glycerol 3-phosphate:ubiquinone-8 oxidoreductase | Glycerol-3-phosphate + Ubiquinone-8 -> Glycerone-phosphate + Ubiquinol-8 | cytosol | 1.1.5.3 | - | -
glycerol-3-phosphate dehydrogenase (menaquinone-8) | Glycerol-3-phosphate + Menaquinone 8 -> Glycerone-phosphate + Menaquinol 8 | cytosol | 1.1.5.3 | - | -
anaerobic glycerol-3-phosphate dehydrogenase | Glycerol-3-phosphate + 2-Demethylmenaquinone 8 -> Glycerone-phosphate + 2-Demethylmenaquinol 8 | cytosol | 1.1.5.3 | - | -
glycerol-3-phosphate dehydrogenase (methylmenaquinone 7) | Glycerol-3-phosphate + methylmenaquinone 7 -> Glycerone-phosphate + methymenaquinol 7 | cytosol | 1.1.5.3 | - | -
sn-glycerol 3-phosphate:ubiquinone oxidoreductase | Glycerol-3-phosphate + Q -> Glycerone-phosphate + QH2 | cytosol | 1.1.5.3 | - | -
sn-glycerol 3-phosphate:quinone oxidoreductase | Glycerol-3-phosphate + Chinone -> Glycerone-phosphate + Quinol | cytosol | 1.1.5.3 | - | -

Subsystem: nitrate reduction IX (dissimilatory)